D-Alanine metabolism in Calditerrivibrio nitroreducens (strain DSM 19672 / NBRC 101217 / Yu37-1)
Subsystem of Path2Models BMID000000140866, a genome-scale metabolic model of Calditerrivibrio nitroreducens (strain DSM 19672 / NBRC 101217 / Yu37-1). It holds 2 reactions and 5 genes.
The model assigns no subsystems; reactions are grouped by the KEGG pathway of their KEGG reaction, so a group may be only a fragment of its pathway. Arrows are two-way because the pipeline did not curate directions.

1. D-alanine:D-alanine ligase (ADP-forming), EC 6.3.2.4
   H(+) + D-alanyl-D-alanine + ADP + phosphate <-> 2 D-alanine zwitterion + ATP  (intracellular)
   Genes: Calni_1723 or MetaCyc_GHD1_1762_MONOMER
   KEGG R01150

2. alanine racemase, EC 5.1.1.1
   D-alanine zwitterion <-> L-alanine zwitterion  (intracellular)
   Genes: Calni_0907 or MetaCyc_GHD1_1119_MONOMER or MetaCyc_GHD1_925_MONOMER
   KEGG R00401